Exchange and demand reactions in Blautia hydrogenotrophica DSM 10507
Subsystem of Blautia hydrogenotrophica DSM 10507 (cgj-tang/MAMBO_MCMC_run), a genome-scale metabolic model of Blautia hydrogenotrophica DSM 10507. It holds 109 reactions.

Boundary reactions, extracellular, both ways: meso-2,6-Diaminoheptanedioate; acetate; Adenosylcobalamin; L-alanine; L-arabinose; L-argininium(1+); L-asparagine; L-aspartate(1-); Biotin; calcium(2+); Cob(I)alamin; cellobiose; L-cysteinylglycine; Chloride; Co2+; Cu2+; L-cysteine; 2-deoxy-D-ribose; Fe2+; Fe3+; Formate; D-Fructose; Fumarate; D-Galactose; D-glucose; L-glutamine; L-glutamate(1-); Glycine; proton; Hydrogen; Water; L-histidine; Hypoxanthine; L-isoleucine; potassium; Lactose; L-leucine; L-lysinium(1+); Maltose; D-Mannose; L-methionine; magnesium; Mn2+; Sodium; Nicotinate; NMN; Nitrite; Ornithine; oxalate(2-); L-phenylalanine; hydrogenphosphate; (R)-Pantothenate; L-proline; Putrescine; Pyridoxal; Raffinose; D-ribose; Riboflavin; L-serine; sulfate; Spermidine; L-threonine; Trehalose; L-tyrosine; uracil; L-valine; Zinc.

Boundary reactions, extracellular, leaves the system: acetaldehyde; L-alanyl-L-aspartate; L-alanyl-L-glutamine; L-alanyl-L-glutamate; L-alanylglycine; L-alanyl-L-histidine; L-alanyl-L-leucine; L-alanyl-L-threonine; Arbutin; Cob(II)alamin; Cadmium; N,N-diacetylchitobiose; carbon dioxide; Dextrin; ethanol; galactitol; glycolaldehyde; Glycyl-L-asparagine; Glycyl-L-aspartate; glycine betaine; Gly-Cys; Glycyl-L-glutamine; Glycyl-L-glutamate; Glycylleucine; Glycyl-L-methionine; Glycylphenylalanine; Glycylproline; Glycyl-L-tyrosine; Hg2+; Isobutyrate, 2-Methylpropanoate; (R)-lactate; (S)-lactate; Maltohexaose; maltotriose; L-methionyl-L-alanine; Ammonium; O2; Salicin; Succinate; Taurine; Urea.

Boundary reactions, cytosol, leaves the system: Produced biomass.